AGORA2 Enterococcus faecium UAA1023: Pentose and glucuronate interconversions
Organism: Enterococcus faecium UAA1023
11 reactions and 13 genes.

- L-arabinitol + NADP+ <-> L-arabinose + H+ + NADPH in the cytosol. L-arabinitol:NADP oxidoreductase (EC 1.1.1.21), encoded by U9U_RS17730.
- L-arabinose <-> L-Ribulose in the cytosol. L-arabinose isomerase (EC 5.3.1.4), encoded by U9U_RS05725.
- D-glucuronate <-> D-Fructuronate in the cytosol. glucuronate isomerase (D-glucuronate) (EC 5.3.1.12), encoded by U9U_RS07605.
- D-Mannonate + NAD+ <-> D-Fructuronate + H+ + NADH in the cytosol. Mannonate oxidoreductase (EC 1.1.1.57), encoded by U9U_RS15955.
- D-Galacturonate <-> D-Tagaturonate in the cytosol. glucuronate isomerase (D-galacturonate) (EC 5.3.1.12), encoded by U9U_RS07605.
- D-Altronate + NAD+ <-> H+ + NADH + D-Tagaturonate in the cytosol. tagaturonate reductase (EC 1.1.1.58), encoded by U9U_RS07615.
- D-Mannonate -> 2-Dehydro-3-deoxy-D-gluconate + H2O in the cytosol. D-mannonate hydrolyase (EC 4.2.1.8), encoded by U9U_RS15960 or U9U_RS15715.
- 2-Dehydro-3-deoxy-D-gluconate + ATP -> 2-Dehydro-3-deoxy-D-gluconate 6-phosphate + ADP + H+ in the cytosol. 2-dehydro-3-deoxygluconokinase (EC 2.7.1.178, 2.7.1.45), encoded by U9U_RS04960.
- L-Ribulose 5-phosphate <-> L-Xylulose 5-phosphate in the cytosol. L-ribulose-5-phosphate 3-epimerase (EC 5.1.3.22, 5.-.-.-), encoded by 1158549.3.431_38.peg or 1158549.3.821_38.peg.
- L-Ribulose 5-phosphate <-> D-xylulose 5-phosphate(2-) in the cytosol. L-ribulose-phosphate 4-epimerase (EC 5.1.3.4), encoded by U9U_RS17860 or U9U_RS05730.
- ATP + L-xylulose <-> ADP + H+ + L-Xylulose 1-phosphate in the cytosol. Rhamnulokinase (EC 2.7.1.5), encoded by U9U_RS04925.